One subsystem of ASYN (opencobra/COBRA.papers), a genome-scale metabolic model of Homo sapiens: 4 reactions and 1 gene.

1. UDPglucose:Dolichyl-Phosphate Beta-D-Glucosyltransferase (Liver), EC 2.4.1.117
   0.1 Dolichyl Phosphate + Uridine-5'-Diphosphate-Glucose → Uridine Diphosphate + 0.1 Dolichyl Beta-D-Glucosyl Phosphate, Human Liver Homolog  (cytosol)
   Genes: ALG5
   Evidence: PMID 8280060

2. Dolichyl Beta-D-Glucosyl Phosphate Flippase (Liver)
   0.1 Dolichyl Beta-D-Glucosyl Phosphate, Human Liver Homolog [cytosol] → 0.1 Dolichyl Beta-D-Glucosyl Phosphate, Human Liver Homolog [endoplasmic reticulum]
   Evidence: PMID 12137737

3. Dolichyl-Beta-D-Glucosyl-Phosphate Dolichylphosphohydrolase (Liver), EC 3.1.4.48
   H2O + 0.1 Dolichyl Beta-D-Glucosyl Phosphate, Human Liver Homolog → H+ + 0.1 Dolichyl Phosphate + D-Glucose  (endoplasmic reticulum)
   Evidence: PMID 12137737

4. Farnesyltranstransferase (Trans, Trans, Cis-Geranylgeranyl Diphosphate-Generating), EC 6.3.2.17
   Isopentenyl Diphosphate + Farnesyl Diphosphate → Diphosphate + Trans,Trans,Cis-Geranylgeranyl Diphosphate  (cytosol)
   Note: EC 2.5.1.- NCD

Subsystem: N-glycan synthesis